filtered-Reactions.tbl (DriesClose/Validation-PaRMMoSaHN): FOLATE-SYN-GS1
Organism: an organism or community that the file does not name
8 reactions and 3 genes.

1. 10-Formyltetrahydrofolate:L-glutamate ligase (ADP-forming) (rxn01210_c0), EC 6.3.2.12
   ATP + L-Glutamate + 10-Formyltetrahydrofolate → H+ + ADP + Phosphate + 10-Formyl-THF-L-glutamate  (cytosol)
   Genes: BPNJPA_12205

2. 7,8-dihydropteroate:L-glutamate ligase (ADP-forming) (rxn01603_c0), EC 6.3.2.12
   ATP + L-Glutamate + Dihydropteroate → H+ + ADP + Phosphate + Dihydrofolate  (cytosol)
   Genes: BPNJPA_12205

3. 5,6,7,8-Tetrahydrofolate:NAD+ oxidoreductase (rxn00684_c0), EC 1.5.1.3, 1.5.1.4
   NAD + Tetrahydrofolate ⇌ H+ + NADH + Dihydrofolate  (cytosol)
   Genes: BPNJPA_03060 or BPNJPA_06420

4. 5,6,7,8-Tetrahydrofolate:NADP+ oxidoreductase (rxn00686_c0), EC 1.5.1.3, 1.5.1.4
   NADP + Tetrahydrofolate ⇌ H+ + NADPH + Dihydrofolate  (cytosol)
   Genes: BPNJPA_03060 or BPNJPA_06420

5. Dihydrofolate:NAD+ oxidoreductase (rxn01601_c0), EC 1.5.1.3, 1.5.1.4
   NAD + Dihydrofolate ⇌ H+ + NADH + Folate  (cytosol)
   Genes: BPNJPA_03060 or BPNJPA_06420

6. Dihydrofolate:NADP+ oxidoreductase (rxn01602_c0), EC 1.5.1.3, 1.5.1.4
   H+ + NADPH + Folate → NADP + Dihydrofolate  (cytosol)
   Genes: BPNJPA_03060 or BPNJPA_06420

7. 5,6,7,8-tetrahydrofolate:NADP+ oxidoreductase (rxn12649_c0), EC 1.5.1.3, 1.5.1.4
   2 H+ + 2 NADPH + Folate → 2 NADP + Tetrahydrofolate  (cytosol)
   Genes: BPNJPA_03060 or BPNJPA_06420

8. 5,6,7,8-Tetrahydrofolate:NAD+ oxidoreductase (rxn14120_c0), EC 1.5.1.3, 1.5.1.4
   2 H+ + 2 NADH + Folate → 2 NAD + Tetrahydrofolate  (cytosol)
   Genes: BPNJPA_03060 or BPNJPA_06420

Genes: BPNJPA_03060, BPNJPA_06420, BPNJPA_12205